# Glutathione metabolism - Pasteurella multocida subsp. multocida Pm70
KEGG pathway pmu00480
Organism: Pasteurella multocida subsp. multocida Pm70 (Prokaryotes > Bacteria > other Gammaproteobacteria > Pasteurella)
Genes are placed on KEGG's reference pathway by orthology. The organism may not use every step.
Class: Metabolism > Metabolism of other amino acids

Reactions
- L-Glutamate => gamma-L-Glutamyl-L-cysteine. ATP + L-Glutamate + L-Cysteine <=> ADP + Orthophosphate + gamma-L-Glutamyl-L-cysteine (R00894, EC 6.3.2.2). Catalysed by glutamate---cysteine ligase / glutathione synthase: PM1048.
- gamma-L-Glutamyl-L-cysteine => Glutathione. ATP + gamma-L-Glutamyl-L-cysteine + Glycine <=> ADP + Orthophosphate + Glutathione (R00497, EC 6.3.2.3). Catalysed by glutamate---cysteine ligase / glutathione synthase: PM1048.
- NADPH + Glutathione disulfide => NADP+ + Glutathione. 2 Glutathione + NADP+ <=> Glutathione disulfide + NADPH + H+ (R00115, EC 1.8.1.7). Catalysed by glutathione reductase (NADPH): gor (PM1235).
- Cys-Gly => Glycine + L-Cysteine. Cys-Gly + H2O <=> L-Cysteine + Glycine (R00899, EC 3.4.11.1, 3.4.11.2, 3.4.11.23, 3.4.13.-). Catalysed by leucyl aminopeptidase: pepA (PM0195); aminopeptidase N: pepN (PM0618); dipeptidase D: pepD (PM1368); PepB aminopeptidase: pepB (PM1029).
- RX + Glutathione => R-S-Glutathione. RX + Glutathione <=> Halide + R-S-Glutathione (R03522, EC 2.5.1.18). Catalysed by glutathione S-transferase: PM1551.
- R-S-Cysteinylglycine => S-Substituted L-cysteine + Glycine. R-S-Cysteinylglycine + H2O <=> S-Substituted L-cysteine + Glycine (R04951, EC 3.4.11.1, 3.4.11.2, 3.4.11.23, 3.4.13.-). Catalysed by leucyl aminopeptidase: pepA; aminopeptidase N: pepN; dipeptidase D: pepD; PepB aminopeptidase: pepB.
- Glutathione => Glutathione disulfide. 2 Glutathione + ROOH <=> Glutathione disulfide + H2O + ROH (R12578, EC 1.11.1.27). Catalysed by glutathione-dependent peroxiredoxin: PM1347.
- NADP+ => NADPH. Isocitrate + NADP+ <=> 2-Oxoglutarate + CO2 + NADPH + H+ (R00267, EC 1.1.1.42). Catalysed by isocitrate dehydrogenase: idp (PM1606).
- NADP+ => NADPH. 6-Phospho-D-gluconate + NADP+ <=> D-Ribulose 5-phosphate + CO2 + NADPH + H+ (R01528, EC 1.1.1.44). Catalysed by 6-phosphogluconate dehydrogenase: gnd (PM1554).
- NADP+ => NADPH. beta-D-Glucose 6-phosphate + NADP+ <=> D-Glucono-1,5-lactone 6-phosphate + NADPH + H+ (R02736, EC 1.1.1.363, 1.1.1.49). Catalysed by glucose-6-phosphate 1-dehydrogenase: zwf (PM1549).
- L-Ornithine => Putrescine. L-Ornithine <=> Putrescine + CO2 (R00670, EC 4.1.1.17). Catalysed by ornithine decarboxylase: speF (PM0806).
